Bile acid metabolism in Escherichia coli HM27
Subsystem of AGORA2 Escherichia coli HM27, a genome-scale metabolic model of Escherichia coli HM27, version 2.01. It holds 6 reactions and 2 genes.

reaction | equation | compartment | EC | gene rule | PMID
7AHSDH: 7-alpha-hydroxysteroid dehydrogenase | Cholate + NAD+ <=> 3alpha,12alpha-Dihydroxy-7-oxo-5beta-cholanate + H+ + NADH | cytosol | - | - | -
7AHSDHepp: 7-alpha hydroxysteroid dehydrogenase, NAD+ dependent, cholate specific, periplasmatic | Cholate [periplasm] + NAD+ [cytosol] <=> 3alpha,12alpha-Dihydroxy-7-oxo-5beta-cholanate [periplasm] + H+ [cytosol] + NADH [cytosol] | several | - | - | -
CDCA7aHSDHepp: 7-alpha hydroxysteroid dehydrogenase, NAD+ dependent, chenodeoxycholate specific, periplasmatic | chenodeoxycholate [periplasm] + NAD+ [cytosol] <=> 7-Dehydrochenodeoxycholate [periplasm] + H+ [cytosol] + NADH [cytosol] | several | - | - | -
GDCABSHepp: Glycodeoxycholate hydrolysis by bile salt hydrolase (EC 3.5.1.24), periplasmatic | Glycodeoxycholic Acid + H2O => deoxycholic acid + Glycine + H+ | periplasm | - | - | -
HC01459OR: rxn03289 | 3alpha,7alpha,12alpha,24-Tetrahydroxy-5beta-cholestanoyl-CoA + NAD+ <=> 3alpha,7alpha,12alpha-trihydroxy-24-oxo-5beta-cholestan-26-oyl-CoA(4-) + H+ + NADH | cytosol | - | HM27_RS12560 or HM27_RS04440 | -
TDCABSHepp: Taurodeoxycholate hydrolysis by bile salt hydrolase (EC 3.5.1.24), periplasmatic | H2O + Taurodeoxycholic acid => deoxycholic acid + Taurine | periplasm | - | - | -